One subsystem of AGORA2 Bacteroides vulgatus ERR2221206, a genome-scale metabolic model of Bacteroides vulgatus ERR2221206, version 2.01: 17 reactions and 13 genes.

- glycogen, structure 2 (glycogenin-1,6-{7[1,4-Glc], 4[1,4-Glc]}) + 8 H2O -> 8 D-glucose + glycogen, structure 4 (glycogenin-1,6-{2[1,4-Glc], [1,4-Glc]}) in the periplasm. Alpha-Amylase, Extracellular (Glygn2 -> Glygn4), periplasmatic, no gene assigned.
- glycogen, structure 4 (glycogenin-1,6-{2[1,4-Glc], [1,4-Glc]}) + H2O -> D-glucose + glycogen, structure 5 (glycogenin-2[1,4-Glc]) in the periplasm. Oligo-1, 6-Glucosidase (Glygn4 -> Glygn5), Extracellular, periplasmatic, no gene assigned.
- glycogen, structure 5 (glycogenin-2[1,4-Glc]) + H2O -> Tyr-194 of apo-glycogenin protein (primer for glycogen synthesis) + Maltose in the periplasm. Glucoamylase, Extracellular (Glygn5 -> Malt), periplasmatic, no gene assigned.
- Amylopectin, 900 repeat units + 299 H2O -> 300 maltotriose in the periplasm. Amylopectin hydrolysis, periplasmatic, no gene assigned.
- amylose (n=300 repeat units, alpha-1,4-glc) + 199 H2O -> 100 D-glucose + 100 Maltose in the periplasm. amylose hydrolysis by alpha-1,4-amylase, periplasmatic, no gene assigned.
- Dextrin + 5 H2O -> 6 D-glucose in the cytosol. Maltodextrin glucosidase (dextrin) (EC 3.2.1.20), no gene assigned.
- Glycogen + phosphate -> D-Glucose 1-phosphate in the cytosol. glycogen phosphorylase, encoded by ERR2221206.contigs.RAST.CDS.276 or ERR2221206.contigs.RAST.CDS.791.
- H2O + maltotriose -> D-glucose + Maltose in the cytosol. Maltodextrin Glucosidase (Maltotriose) (EC 3.2.1.20), no gene assigned.
- Maltose + maltotriose -> D-glucose + Maltotetraose in the cytosol. Amylomaltase (maltotriose) (EC 2.4.1.25), encoded by ERR2221206.contigs.RAST.CDS.2302.
- Maltose + Maltotetraose -> D-glucose + maltopentaose in the cytosol. Amylomaltase (maltotetraose) (EC 2.4.1.25), encoded by ERR2221206.contigs.RAST.CDS.2302.
- Maltose + maltopentaose -> D-glucose + Maltohexaose in the cytosol. Amylomaltase (maltopentaose) (EC 2.4.1.25), encoded by ERR2221206.contigs.RAST.CDS.2302.
- Maltose + Maltohexaose -> D-glucose + maltoheptaose in the cytosol. Amylomaltase (maltohexaose) (EC 2.4.1.25), encoded by ERR2221206.contigs.RAST.CDS.2302.
- H2O + Maltose -> 2 D-glucose in the cytosol. Alpha-Glucosidase (EC 3.2.1.20), encoded by ERR2221206.contigs.RAST.CDS.3479 or ERR2221206.contigs.RAST.CDS.3480 or ERR2221206.contigs.RAST.CDS.4314 or ERR2221206.contigs.RAST.CDS.4378 or ERR2221206.contigs.RAST.CDS.2693.
- Acetyl-CoA + Maltose <-> Acetyl-maltose + CoA in the cytosol. maltose O-acetyltransferase (EC 2.3.1.79), encoded by ERR2221206.contigs.RAST.CDS.3996 or ERR2221206.contigs.RAST.CDS.3533.
- D-Glucose 6-phosphate + UDPglucose -> H+ + alpha,alpha-Trehalose 6-phosphate + UDP in the cytosol. alpha,alpha-trehalose-phosphate synthase (UDP-forming) (EC 2.4.1.15), encoded by ERR2221206.contigs.RAST.CDS.3980 or ERR2221206.contigs.RAST.CDS.3981.
- H2O + alpha,alpha-Trehalose 6-phosphate -> phosphate + Trehalose in the cytosol. trehalose-phosphatase (EC 3.1.3.12), encoded by ERR2221206.contigs.RAST.CDS.3981 or ERR2221206.contigs.RAST.CDS.3980.
- H2O + Trehalose -> 2 D-glucose in the cytosol. Alpha, Alpha-Trehalase (EC 3.2.1.28), encoded by ERR2221206.contigs.RAST.CDS.2531 or ERR2221206.contigs.RAST.CDS.2531.

Subsystem: Starch and sucrose metabolism